Central Metabolism in an organism or community that the file does not name
Subsystem of lane122s000604_bin.2.o (franciscozorrilla/soil_auxo), a genome-scale metabolic model of an organism or community that the file does not name. It holds 6 reactions and 8 genes.
The model file names no subsystems; reactions are grouped by the subsystem or pathway that their identifiers have in BiGG, VMH, KEGG or MetaCyc, so a group may be only a fragment of its pathway.

reaction | equation | compartment | EC | gene rule | PMID
1,3-propanediol dehydrogenase | 3-Hydroxypropanal + H+ + Nicotinamide adenine dinucleotide - reduced <=> 1,3-Propanediol + Nicotinamide adenine dinucleotide | cytosol | 1.1.1.202 | k141_314181_flag_0_multi_2_5322_len_8901_3 | -
Isobutyryl-CoA mutase | Butanoyl-CoA <=> Isobutyryl-CoA | cytosol | 5.4.99.13 | k141_556679_flag_1_multi_1_0000_len_1962_2 | -
Inositol 2-dehydrogenase | Myo-Inositol + Nicotinamide adenine dinucleotide => 2-Inosose + H+ + Nicotinamide adenine dinucleotide - reduced | cytosol | 1.1.1.18 | k141_495195_flag_1_multi_1_9948_len_2431_2 | -
3-oxoacid CoA-transferase (Succinyl-CoA: acetoacetate) | Acetoacetate + Succinyl-CoA <=> Acetoacetyl-CoA + Succinate | cytosol | 2.8.3.5 | k141_343295_flag_1_multi_2_0000_len_4429_2 | -
Fumarate reductase / succinate dehydrogenase (irreversible) (periplasmic, membrane potential dissipating) | 2 H+ [periplasm] + Menaquinone 8 [cytosol] + Succinate [cytosol] => Fumarate [cytosol] + 2 H+ [cytosol] + Menaquinol 8 [cytosol] | several | - | k141_46753_flag_1_multi_1_7405_len_5212_6 and k141_477887_flag_1_multi_2_0052_len_3613_5 and k141_477887_flag_1_multi_2_0052_len_3613_6 | -
Pyruvate,phosphate dikinase. | ATP + Phosphate + Pyruvate => AMP + H+ + Phosphoenolpyruvate + Diphosphate | cytosol | 2.7.9.1 | k141_381903_flag_0_multi_1_0000_len_3876_1 | -

Genes: k141_314181_flag_0_multi_2_5322_len_8901_3, k141_46753_flag_1_multi_1_7405_len_5212_6, k141_477887_flag_1_multi_2_0052_len_3613_5, k141_477887_flag_1_multi_2_0052_len_3613_6, k141_556679_flag_1_multi_1_0000_len_1962_2, k141_495195_flag_1_multi_1_9948_len_2431_2, k141_343295_flag_1_multi_2_0000_len_4429_2, k141_381903_flag_0_multi_1_0000_len_3876_1